creinhardtii_no_underscores (svooss/iSO1949_N_oceanica-GEM): Retinol metabolism
Organism: Chlamydomonas reinhardtii
16 reactions and 15 genes.

reaction | equation | compartment | EC | gene rule | PMID
CAROMO: beta-carotene 15,15'-monooxygenase | beta-Carotene + O2 → 2 all-trans-Retinal | chloroplast | 1.13.11.63, 1.14.99.36 | Cre02.g073900.t1.1 | -
CRETINOLor1: 11-cis-retinol:NAD oxidoreductase | 11-cis-Retinol + NAD+ ⇌ 11-cis-Retinal + NADH + H+ | eyespot | - | - | -
CRETINOLor2: 11-cis-retinol: NADP oxidoreductase | 11-cis-Retinol + NADP+ ⇌ 11-cis-Retinal + NADPH + H+ | eyespot | - | - | -
RHODOPSINRT: rhodopsin retinyltransferase (spontaneous) | 11-cis-Retinal + 2 H+ → Rhodopsin + H2O | eyespot | - | Cre01.g002500.t1.2 or Cre14.g611300.t1.1 or Cre02.g074150.t1.1 or Cre02.g074150.t2.1 or Cre02.g085257.t1.2 or Cre11.g467678.t1.1 | -
RHODOPSINI: rhodopsin photoisomerase (spontaneous, light-requiring) | Rhodopsin + 1.6 photon (451 to 526 nm, blue/green) → Bathorhodopsin | eyespot | - | Cre01.g002500.t1.2 or Cre14.g611300.t1.1 or Cre02.g074150.t1.1 or Cre02.g074150.t2.1 or Cre02.g085257.t1.2 or Cre11.g467678.t1.1 | -
BATHorHODOPSINI: bathorhodopsin isomerase (spontaneous) | Bathorhodopsin → Lumirhodopsin | eyespot | - | Cre01.g002500.t1.2 or Cre14.g611300.t1.1 or Cre02.g074150.t1.1 or Cre02.g074150.t2.1 or Cre02.g085257.t1.2 or Cre11.g467678.t1.1 | -
LUMIRHODOPSINI: lumirhodopsin isomerase (spontaneous) | Lumirhodopsin → Metarhodopsin | eyespot | - | Cre01.g002500.t1.2 or Cre14.g611300.t1.1 or Cre02.g074150.t1.1 or Cre02.g074150.t2.1 or Cre02.g085257.t1.2 or Cre11.g467678.t1.1 | -
METARHODOPSINH: metarhodopsin hydrolase (spontaneous) | Metarhodopsin + H2O → all-trans-Retinal + 2 H+ | eyespot | - | Cre01.g002500.t1.2 or Cre14.g611300.t1.1 or Cre02.g074150.t1.1 or Cre02.g074150.t2.1 or Cre02.g085257.t1.2 or Cre11.g467678.t1.1 | -
TRETINOLor1: retinol:NAD oxidoreductase | all-trans-Retinal + NADH + H+ ⇌ all-trans-Retinol + NAD+ | eyespot | - | - | -
TRETINOLor2: retinol: NADP oxidoreductase | all-trans-Retinal + NADPH + H+ ⇌ all-trans-Retinol + NADP+ | eyespot | - | - | -
RETINOLACACT: acetyl-CoA:retinol O-acyltransferase | Acetyl-CoA + all-trans-Retinol → CoA + all-trans-Retinyl acetate | eyespot | - | Cre01.g045903.t1.1 or Cre12.g557750.t1.1 or Cre03.g205050.t1.2 or Cre09.g386912.t1.1 or Cre06.g299050.t1.2 | -
RETACIH: all-trans-retinyl ester isomerohydrolase (acetate-utilizing) | all-trans-Retinyl acetate + H2O → 11-cis-Retinol + Acetate + H+ | eyespot | - | Cre02.g073900.t1.1 | -
CRETINOLPMTACT: palmitoyl-CoA:retinol O-acyltransferase (cis-retinol) | Palmitoyl-CoA (n-C16:0CoA) + 11-cis-Retinol → CoA + 11-cis-Retinyl palmitate | eyespot | 2.3.1.76 | Cre01.g045903.t1.1 or Cre12.g557750.t1.1 or Cre03.g205050.t1.2 or Cre09.g386912.t1.1 or Cre06.g299050.t1.2 | -
RETINOLSAT: retinol saturase | all-trans-Retinol + NADPH + H+ → all-trans-13,14-Dihydroretinol + NADP+ | eyespot | - | Cre16.g674950.t1.2 or Cre16.g651923.t1.2 or Cre09.g407200.t1.2 | -
TRETINOLPMTACT: palmitoyl-CoA:retinol O-acyltransferase (trans-retinol) | Palmitoyl-CoA (n-C16:0CoA) + all-trans-Retinol → CoA + all-trans-Retinyl palmitate | eyespot | 2.3.1.76 | Cre01.g045903.t1.1 or Cre12.g557750.t1.1 or Cre03.g205050.t1.2 or Cre09.g386912.t1.1 or Cre06.g299050.t1.2 | -
RETPALMIH: all-trans-retinyl ester isomerohydrolase (palmitate-utilizing) | all-trans-Retinyl palmitate + H2O → 11-cis-Retinol + Hexadecanoate (n-C16:0) + H+ | eyespot | - | Cre02.g073900.t1.1 | -

Genes: Cre01.g002500.t1.2, Cre14.g611300.t1.1, Cre02.g074150.t1.1, Cre02.g074150.t2.1, Cre02.g085257.t1.2, Cre11.g467678.t1.1, Cre02.g073900.t1.1, Cre01.g045903.t1.1, Cre12.g557750.t1.1, Cre03.g205050.t1.2, Cre09.g386912.t1.1, Cre06.g299050.t1.2, Cre16.g674950.t1.2, Cre16.g651923.t1.2, Cre09.g407200.t1.2